nicotine biosynthesis in an organism or community that the file does not name
Subsystem of output_orthofinder_from_CFT073 (PaulineGHG/aucomana), a genome-scale metabolic model of an organism or community that the file does not name. It holds 3 reactions and 3 genes.

1. L-aspartate oxidase
   L-aspartate + dioxygen -> H+ + 2-iminosuccinate + hydrogen peroxide  (cytosol)
   Genes: UTI89_C2896

2. Quinolinate synthetase A
   2-iminosuccinate + glycerone phosphate -> quinolinate + 2 H2O + phosphate  (cytosol)
   Genes: UTI89_C0747

3. Nicotinate-nucleotide pyrophosphorylase (carboxylating)
   5-phospho-α-D-ribose 1-diphosphate + quinolinate + 2 H+ -> CO2 + β-nicotinate D-ribonucleotide + diphosphate  (cytosol)
   Genes: UTI89_C0117